Pathway: Fluorobenzoate degradation - Enterobacter hormaechei subsp. hoffmannii ECNIH3
KEGG pathway ecla00364
Organism: Enterobacter hormaechei subsp. hoffmannii ECNIH3 (Prokaryotes > Bacteria > Enterobacteria > Enterobacter)
Genes are placed on KEGG's reference pathway by orthology. The organism may not use every step.
Class: Metabolism > Xenobiotics biodegradation and metabolism

## Reactions
- 5-Fluoromuconolactone => 2-Maleylacetate. 5-Fluoromuconolactone + H2O <=> 2-Maleylacetate + Hydrofluoric acid (R08120, EC 3.1.1.45). Catalysed by carboxymethylenebutenolidase: ECNIH3_01180, ECNIH3_18280.
- 4-Fluoromuconolactone => 2-Maleylacetate. 4-Fluoromuconolactone + H2O <=> 2-Maleylacetate + Hydrofluoric acid (R08121, EC 3.1.1.45). Catalysed by carboxymethylenebutenolidase: ECNIH3_01180, ECNIH3_18280.
